Cardiolipin Biosynthesis CL(18:0/18:2(9Z,12Z)/18:2(9Z,12Z)/20:0) (SMP0081400, PW082416)

Organism: Arabidopsis thaliana
Category: Metabolite Pathway / Metabolic

Description
Cardiolipin (CL) is an important component of the inner mitochondrial membrane, and it is essential for the optimal function of numerous enzymes that are involved in mitochondrial energy metabolism (Wikipedia). Cardiolipin biosynthesis occurs mainly in the mitochondria. All membrane-localized enzymes are coloured dark green in the image. First, dihydroxyacetone phosphate (or glycerone phosphate) from glycolysis is used by the chloroplastic enzyme glycerol-3-phosphate dehydrogenase [NAD(+)] to synthesize sn-glycerol 3-phosphate. Second, the mitochondrial enzyme glycerol-3-phosphate acyltransferase esterifies an acyl-group to the sn-1 position of sn-glycerol 3-phosphate to form 1-acyl-sn-glycerol 3-phosphate (lysophosphatidic acid or LPA). Third, the enzyme 1-acyl-sn-glycerol-3-phosphate acyltransferase converts LPA into phosphatidic acid (PA or 1,2-diacyl-sn-glycerol 3-phosphate) by esterifying an acyl-group to the sn-2 position of the glycerol backbone. PA is then transferred to the inner mitochondrial membrane to continue cardiolipin synthesis. Fourth, magnesium-dependent phosphatidate cytidylyltransferase catalyzes the conversion of PA into CDP-diacylglycerol. Fifth, CDP-diacylglycerol--glycerol-3-phosphate 3-phosphatidyltransferase synthesizes phosphatidylglycerophosphate (PGP). Sixth, phosphatidylglycerophosphatase and protein-tyrosine phosphatase dephosphorylates PGP to form phosphatidylglycerol (PG). Last, cardiolipin synthase catalyzes the synthesis of cardiolipin by transferring a phosphatidyl group from a second CDP-diacylglycerol to PG. It requires a divalent metal cation cofactor.

Proteins
Cardiolipin synthase (CMP-forming), mitochondrial (CLS, Q93YW7); Phosphatidate cytidylyltransferase 1 (CDS1, O04928); 1-acyl-sn-glycerol-3-phosphate acyltransferase 3 (LPAT3, Q9SYC8); Putative dual specificity protein phosphatase DSP8 (AT2G35680, Q9ZQP1); glycerol-3-phosphate acyltransferase 1 (GPAT1, Q9SHJ5); CDP-diacylglycerol--glycerol-3-phosphate 3-phosphatidyltransferase 1, chloroplastic (PGP1, O80952); Glycerol-3-phosphate dehydrogenase [NAD(+)] 1, chloroplastic (DHAPRD, Q9SCX9)

Metabolites
CDP-DG(18:0/18:2(9Z,12Z)); CDP-DG(18:2(9Z,12Z)/20:0); CL(18:0/18:2(9Z,12Z)/18:2(9Z,12Z)/20:0); Coenzyme A; Cytidine monophosphate; Cytidine triphosphate; Dihydroxyacetone phosphate; Glycerol 3-phosphate; Hydrogen Ion; LPA(18:0/0:0); Linoleoyl-CoA; NAD; NADH; PA(18:0/18:2(9Z,12Z)); PG(18:0/18:2(9Z,12Z)); PGP(18:0/18:2(9Z,12Z)); Phosphate; Pyrophosphate; Stearoyl-CoA; Water

Reactions
1. NADH + Dihydroxyacetone phosphate + Hydrogen Ion => NAD + Glycerol 3-phosphate; catalyst: Glycerol-3-phosphate dehydrogenase [NAD(+)], chloroplastic (DHAPRD)
2. Stearoyl-CoA + Glycerol 3-phosphate => Coenzyme A + LPA(18:0/0:0); catalyst: glycerol-3-phosphate acyltransferase 1 (GPAT1)
3. Linoleoyl-CoA + LPA(18:0/0:0) => Coenzyme A + PA(18:0/18:2(9Z,12Z)); catalyst: 1-acyl-sn-glycerol-3-phosphate acyltransferase 3 (LPAT3)
4. Transport: PA(18:0/18:2(9Z,12Z)) [Mitochondrial Outer Membrane] => PA(18:0/18:2(9Z,12Z)) [Mitochondrial Inner Membrane]
5. Cytidine triphosphate + PA(18:0/18:2(9Z,12Z)) => CDP-DG(18:0/18:2(9Z,12Z)) + Pyrophosphate; catalyst: Phosphatidate cytidylyltransferase 1 (CDS1); EC 2.7.7.41
6. CDP-DG(18:0/18:2(9Z,12Z)) + Glycerol 3-phosphate => Cytidine monophosphate + PGP(18:0/18:2(9Z,12Z)); catalyst: CDP-diacylglycerol--glycerol-3-phosphate 3-phosphatidyltransferase 1, chloroplastic (PGP1); EC 2.7.8.5
7. Water + PGP(18:0/18:2(9Z,12Z)) => PG(18:0/18:2(9Z,12Z)) + Phosphate; catalyst: Putative dual specificity protein phosphatase DSP8 (AT2G35680)
8. PG(18:0/18:2(9Z,12Z)) + CDP-DG(18:2(9Z,12Z)/20:0) => Cytidine monophosphate + CL(18:0/18:2(9Z,12Z)/18:2(9Z,12Z)/20:0); catalyst: Cardiolipin synthase (CMP-forming), mitochondrial (CLS)

Linked pathways
Glycolysis via Dihydroxyacetone phosphate

References
PMID 22409430, PMID 22303259, PMID 9628582, PMID 27862469, PMID 14593172, PMID 12897259, PMID 11130712, PMID 14993207, PMID 9085581, PMID 12068104, PMID 10617197